Inositol phosphate metabolism in Actinomyces johnsonii F0510
Subsystem of AGORA2 Actinomyces johnsonii F0510, a genome-scale metabolic model of Actinomyces johnsonii F0510, version 2.01. It holds 10 reactions and 11 genes.

- H2O + 1D-myo-inositol 1-phosphate(2-) -> myo-inositol + phosphate in the cytosol. Myo-Inositol 1-Phosphatase (EC 3.1.3.25), encoded by HMPREF1549_RS00830.
- myo-inositol + NAD+ -> 2-Inosose + H+ + NADH in the cytosol. inositol 2 dehydrogenase (EC 1.1.1.18), encoded by HMPREF1549_RS03695 or HMPREF1549_RS05035 or HMPREF1549_RS05015 or HMPREF1549_RS05090.
- 2-Inosose -> D-2,3-Diketo 4-deoxy-epi-inositol + H2O in the cytosol. 2-Inosose dehydratase (EC 4.2.1.44), encoded by HMPREF1549_RS03690 or HMPREF1549_RS05025.
- D-2,3-Diketo 4-deoxy-epi-inositol + H2O -> 2-deoxy-5-keto-D-gluconic acid + H+ in the cytosol. D-2,3-Diketo 4-deoxy-epi-inositol dehydratase (EC 3.7.1), encoded by HMPREF1549_RS09060.
- 5-Deoxy glucuronic acid <-> 2-deoxy-5-keto-D-gluconic acid in the cytosol. 5-deoxy-glucuronate isomerase (EC 5.3.1.-) (EC 5.3.1.30), encoded by HMPREF1549_RS09055.
- ATP + 2-deoxy-5-keto-D-gluconic acid -> ADP + 6-phosphonato-5-dehydro-2-deoxy-D-gluconate(3-) + H+ in the cytosol. 2-Deoxy-5-Keto-D-gluconate kinase (EC 2.7.1.92), encoded by HMPREF1549_RS09055 and HMPREF1549_RS05105.
- 6-phosphonato-5-dehydro-2-deoxy-D-gluconate(3-) -> Dihydroxyacetone phosphate + 3-oxopropanoate in the cytosol. 2-Deoxy-5-keto-D-gluconate 6-phosphate aldolase (EC 4.1.2.29), encoded by HMPREF1549_RS09050.
- D-2,3-Diketo 4-deoxy-epi-inositol + H2O -> 5-Deoxy glucuronic acid + H+ in the cytosol. D-2,3-Dikety 4-deoxy-epi-inisitol dehydratase (EC 3.7.1.22), encoded by HMPREF1549_RS09060.
- H2O + 1D-myo-inositol 3-phosphate(2-) -> myo-inositol + phosphate in the cytosol. Myo-Inositol 3-Phosphatase (EC 3.1.3.25), encoded by HMPREF1549_RS00830.
- H2O + 1D-myo-inositol 4-phosphate(2-) -> myo-inositol + phosphate in the cytosol. Myo-Inositol 4-Phosphatase (EC 3.1.3.25), encoded by HMPREF1549_RS00830.

Genes: HMPREF1549_RS03690, HMPREF1549_RS05025, HMPREF1549_RS09055, HMPREF1549_RS05105, HMPREF1549_RS09050, HMPREF1549_RS09060, HMPREF1549_RS03695, HMPREF1549_RS05035, HMPREF1549_RS05015, HMPREF1549_RS05090, HMPREF1549_RS00830